Fructose and mannose metabolism in Prevotella sp. CAG:1092
Subsystem of 1262919.0 (lanl/friendlyNets), a genome-scale metabolic model of Prevotella sp. CAG:1092. It holds 13 reactions and 14 genes.
The model file names no subsystems; reactions are grouped by the subsystem or pathway that their identifiers have in BiGG, VMH, KEGG or MetaCyc, so a group may be only a fragment of its pathway.

reaction | equation | compartment | EC | gene rule | PMID
D-Fructose 1-phosphate D-glyceraldehyde-3-phosphate-lyase | D-fructose-1-phosphate <-> D-Glyceraldehyde + Glycerone-phosphate | cytosol | 4.1.2.13 | CCZ11664.1 | -
L-Rhamnulose-1-phosphate lactaldehyde-lyase | L-Rhamnulose 1-phosphate <-> Glycerone-phosphate + L-Lactaldehyde | cytosol | 4.1.2.19 | CCZ11175.1 | -
GDP-L-fucose:NADP+ 4-oxidoreductase (3,5-epimerizing) | GDP-L-fucose + NADP <-> NADPH + H+ + GDP-4-dehydro-D-rhamnose | cytosol | 1.1.1.271 | CCZ11435.1 | -
L-fucose aldose-ketose-isomerase | L-Fucose <-> L-Fuculose | cytosol | 5.3.1.25, 5.3.1.3 | CCZ13110.1 | -
L-Rhamnose ketol-isomerase | L-Rhamnose <-> L-Rhamnulose | cytosol | 5.3.1.14 | CCZ13709.1 or CCZ11172.1 | -
ATP:L-rhamnulose 1-phosphotransferase | L-Rhamnulose + ATP -> L-Rhamnulose 1-phosphate + ADP + H+ | cytosol | 2.7.1.5 | CCZ11171.1 or CCZ13708.1 | -
L-Rhamnose ketol-isomerase | beta-L-Rhamnose <-> L-Rhamnulose | cytosol | 5.3.1.14 | CCZ13709.1 or CCZ11172.1 | -
L-Rhamnose ketol-isomerase | alpha-L-Rhamnose <-> L-Rhamnulose | cytosol | 5.3.1.14 | CCZ13709.1 or CCZ11172.1 | -
D-Mannose 6-phosphate 1,6-phosphomutase | D-mannose-6-phosphate <-> D-Mannose1-phosphate | cytosol | 5.4.2.8 | CCZ12428.1 or CCZ12429.1 | -
GTP:alpha-D-mannose-1-phosphate guanylyltransferase | GTP + D-Mannose1-phosphate -> PPi + GDP-mannose | cytosol | 2.7.7.13 | CCZ11969.1 or CCZ13592.1 or CCZ12782.1 | -
GDP-mannose 4,6-hydro-lyase (GDP-4-dehydro-6-deoxy-D-mannose-forming) | GDP-mannose -> H2O + GDP-4-dehydro-D-rhamnose | cytosol | 4.2.1.47 | CCZ11930.1 | -
GDP:D-mannose-1-phosphate guanylyltransferase | GDP + D-Mannose1-phosphate -> Phosphate + GDP-mannose | cytosol | 2.7.7.22 | CCZ11969.1 or CCZ13592.1 or CCZ12782.1 | -
D-mannose-6-phosphate aldose-ketose-isomerase | D-mannose-6-phosphate -> 6-O-phosphonato-beta-D-fructofuranose | cytosol | 5.3.1.8 | - | -